KBase model GCF_000015505.1: Fructose and mannose metabolism
Organism: Polaromonas naphthalenivorans CJ2
6 reactions and 7 genes.
The model file names no subsystems; reactions are grouped by the subsystem or pathway that their identifiers have in BiGG, VMH, KEGG or MetaCyc, so a group may be only a fragment of its pathway.

reaction | equation | compartment | EC | gene rule | PMID
rxn01492_c0: ATP:D-fructose-1-phosphate 6-phosphotransferase | ATP + D-fructose-1-phosphate <=> ADP + H+ + D-fructose-1,6-bisphosphate | cytosol | 2.7.1.56 | PNAP_RS10440 | -
rxn01870_c0: D-Fructose 1-phosphate D-glyceraldehyde-3-phosphate-lyase | D-fructose-1-phosphate <=> Glycerone-phosphate + D-Glyceraldehyde | cytosol | 4.1.2.13 | PNAP_RS19335 and PNAP_RS09965 | -
rxn03962_c0: GDP-L-fucose:NADP+ 4-oxidoreductase (3,5-epimerizing) | NADP + GDP-L-fucose <=> NADPH + H+ + GDP-4-dehydro-D-rhamnose | cytosol | 1.1.1.271 | PNAP_RS15925 | -
rxn01329_c0: D-Mannose 6-phosphate 1,6-phosphomutase | D-mannose-6-phosphate <=> D-Mannose1-phosphate | cytosol | 5.4.2.8 | PNAP_RS05550 | -
rxn00640_c0: GDP:D-mannose-1-phosphate guanylyltransferase | GDP + D-Mannose1-phosphate <=> Phosphate + GDP-mannose | cytosol | 2.7.7.22 | PNAP_RS15930 | -
rxn00642_c0: GDP-mannose 4,6-hydro-lyase (GDP-4-dehydro-6-deoxy-D-mannose-forming) | GDP-mannose => H2O + GDP-4-dehydro-D-rhamnose | cytosol | 4.2.1.47 | PNAP_RS15920 | -

Genes: PNAP_RS15920, PNAP_RS10440, PNAP_RS19335, PNAP_RS09965, PNAP_RS15930, PNAP_RS15925, PNAP_RS05550